One subsystem of SRR9274659.asm1 (Gibbons-Lab/2021_microbiome_course_data), a genome-scale metabolic model of an organism or community that the file does not name: 206 reactions and 73 genes (part 2 of 2).
The model file names no subsystems; reactions are grouped by the subsystem or pathway that their identifiers have in BiGG, VMH, KEGG or MetaCyc, so a group may be only a fragment of its pathway.

- ATP [cytosol] + H2O [cytosol] + 1,2-ditetradec-7-enoyl-sn-glycerol 3-phosphate [cytosol] → ADP [cytosol] + H+ [cytosol] + 1,2-ditetradec-7-enoyl-sn-glycerol 3-phosphate [periplasm] + Phosphate [cytosol]. Phosphatidate transport via ABC system (n-C14:1, periplasm), encoded by k141_9_94.
- ATP [cytosol] + H2O [cytosol] + 1,2-dihexadecanoyl-sn-glycerol 3-phosphate [cytosol] → ADP [cytosol] + H+ [cytosol] + 1,2-dihexadecanoyl-sn-glycerol 3-phosphate [periplasm] + Phosphate [cytosol]. Phosphatidate transport via ABC system (n-C16:0, periplasm), encoded by k141_9_94.
- ATP [cytosol] + H2O [cytosol] + 1,2-dihexadec-9-enoyl-sn-glycerol 3-phosphate [cytosol] → ADP [cytosol] + H+ [cytosol] + 1,2-dihexadec-9-enoyl-sn-glycerol 3-phosphate [periplasm] + Phosphate [cytosol]. Phosphatidate transport via ABC system (n-C16:1, periplasm), encoded by k141_9_94.
- ATP [cytosol] + H2O [cytosol] + 1,2-dioctadecanoyl-sn-glycerol 3-phosphate [cytosol] → ADP [cytosol] + H+ [cytosol] + 1,2-dioctadecanoyl-sn-glycerol 3-phosphate [periplasm] + Phosphate [cytosol]. Phosphatidate transport via ABC system (n-C18:0, periplasm), encoded by k141_9_94.
- ATP [cytosol] + H2O [cytosol] + 1,2-dioctadec-11-enoyl-sn-glycerol 3-phosphate [cytosol] → ADP [cytosol] + H+ [cytosol] + 1,2-dioctadec-11-enoyl-sn-glycerol 3-phosphate [periplasm] + Phosphate [cytosol]. Phosphatidate transport via ABC system (n-C18:1, periplasm), encoded by k141_9_94.
- ATP [cytosol] + H2O [cytosol] + Phosphatidylethanolamine (didodecanoyl, n-C12:0) [cytosol] → ADP [cytosol] + H+ [cytosol] + Phosphatidylethanolamine (didodecanoyl, n-C12:0) [periplasm] + Phosphate [cytosol]. Phosphatidylethanolamine transport via ABC system (n-C12:0, periplasm), encoded by k141_9_94.
- ATP [cytosol] + H2O [cytosol] + Phosphatidylethanolamine (ditetradecanoyl, n-C14:0) [cytosol] → ADP [cytosol] + H+ [cytosol] + Phosphatidylethanolamine (ditetradecanoyl, n-C14:0) [periplasm] + Phosphate [cytosol]. Phosphatidylethanolamine transport via ABC system (n-C14:0, periplasm), encoded by k141_9_94.
- ATP [cytosol] + H2O [cytosol] + Phosphatidylethanolamine (ditetradec-7-enoyl, n-C14:1) [cytosol] → ADP [cytosol] + H+ [cytosol] + Phosphatidylethanolamine (ditetradec-7-enoyl, n-C14:1) [periplasm] + Phosphate [cytosol]. Phosphatidylethanolamine transport via ABC system (n-C14:1, periplasm), encoded by k141_9_94.
- ATP [cytosol] + H2O [cytosol] + Phosphatidylethanolamine (dihexadecanoyl, n-C16:0) [cytosol] → ADP [cytosol] + H+ [cytosol] + Phosphatidylethanolamine (dihexadecanoyl, n-C16:0) [periplasm] + Phosphate [cytosol]. Phosphatidylethanolamine transport via ABC system (n-C16:0, periplasm), encoded by k141_9_94.
- ATP [cytosol] + H2O [cytosol] + Phosphatidylethanolamine (dihexadec-9enoyl, n-C16:1) [cytosol] → ADP [cytosol] + H+ [cytosol] + Phosphatidylethanolamine (dihexadec-9enoyl, n-C16:1) [periplasm] + Phosphate [cytosol]. Phosphatidylethanolamine transport via ABC system (n-C16:1, periplasm), encoded by k141_9_94.
- ATP [cytosol] + H2O [cytosol] + Phosphatidylethanolamine (dioctadecanoyl, n-C18:0) [cytosol] → ADP [cytosol] + H+ [cytosol] + Phosphatidylethanolamine (dioctadecanoyl, n-C18:0) [periplasm] + Phosphate [cytosol]. Phosphatidylethanolamine transport via ABC system (n-C18:0, periplasm), encoded by k141_9_94.
- ATP [cytosol] + H2O [cytosol] + Phosphatidylethanolamine (dioctadec-11-enoyl, n-C18:1) [cytosol] → ADP [cytosol] + H+ [cytosol] + Phosphatidylethanolamine (dioctadec-11-enoyl, n-C18:1) [periplasm] + Phosphate [cytosol]. Phosphatidylethanolamine transport via ABC system (n-C18:1, periplasm), encoded by k141_9_94.
- ATP [cytosol] + H2O [cytosol] + Phosphatidylglycerol (didodecanoyl, n-C12:0) [cytosol] → ADP [cytosol] + H+ [cytosol] + Phosphatidylglycerol (didodecanoyl, n-C12:0) [periplasm] + Phosphate [cytosol]. Phosphatidylglycerol transport via ABC system (n-C12:0, periplasm), encoded by k141_9_94.
- ATP [cytosol] + H2O [cytosol] + Phosphatidylglycerol (ditetradecanoyl, n-C14:0) [cytosol] → ADP [cytosol] + H+ [cytosol] + Phosphatidylglycerol (ditetradecanoyl, n-C14:0) [periplasm] + Phosphate [cytosol]. Phosphatidylglycerol transport via ABC system (n-C14:0, periplasm), encoded by k141_9_94.
- ATP [cytosol] + H2O [cytosol] + Phosphatidylglycerol (ditetradec-7-enoyl, n-C14:1) [cytosol] → ADP [cytosol] + H+ [cytosol] + Phosphatidylglycerol (ditetradec-7-enoyl, n-C14:1) [periplasm] + Phosphate [cytosol]. Phosphatidylglycerol transport via ABC system (n-C14:1, periplasm), encoded by k141_9_94.
- ATP [cytosol] + H2O [cytosol] + Phosphatidylglycerol (dihexadecanoyl, n-C16:0) [cytosol] → ADP [cytosol] + H+ [cytosol] + Phosphatidylglycerol (dihexadecanoyl, n-C16:0) [periplasm] + Phosphate [cytosol]. Phosphatidylglycerol transport via ABC system (n-C16:0, periplasm), encoded by k141_9_94.
- ATP [cytosol] + H2O [cytosol] + Phosphatidylglycerol (dihexadec-9-enoyl, n-C16:1) [cytosol] → ADP [cytosol] + H+ [cytosol] + Phosphatidylglycerol (dihexadec-9-enoyl, n-C16:1) [periplasm] + Phosphate [cytosol]. Phosphatidylglycerol transport via ABC system (n-C16:1, periplasm), encoded by k141_9_94.
- ATP [cytosol] + H2O [cytosol] + Phosphatidylglycerol (dioctadecanoyl, n-C18:0) [cytosol] → ADP [cytosol] + H+ [cytosol] + Phosphatidylglycerol (dioctadecanoyl, n-C18:0) [periplasm] + Phosphate [cytosol]. Phosphatidylglycerol transport via ABC system (n-C18:0, periplasm), encoded by k141_9_94.
- ATP [cytosol] + H2O [cytosol] + Phosphatidylglycerol (dioctadec-11-enoyl, n-C18:1) [cytosol] → ADP [cytosol] + H+ [cytosol] + Phosphatidylglycerol (dioctadec-11-enoyl, n-C18:1) [periplasm] + Phosphate [cytosol]. Phosphatidylglycerol transport via ABC system (n-C18:1, periplasm), encoded by k141_9_94.
- ATP [cytosol] + H2O [cytosol] + Phosphatidylglycerophosphate (didodecanoyl, n-C12:0) [cytosol] → ADP [cytosol] + H+ [cytosol] + Phosphatidylglycerophosphate (didodecanoyl, n-C12:0) [periplasm] + Phosphate [cytosol]. Phosphatidylglycerophosphate transport via ABC system (n-C12:0, periplasm), encoded by k141_9_94.
- ATP [cytosol] + H2O [cytosol] + Phosphatidylglycerophosphate (ditetradecanoyl, n-C14:0) [cytosol] → ADP [cytosol] + H+ [cytosol] + Phosphatidylglycerophosphate (ditetradecanoyl, n-C14:0) [periplasm] + Phosphate [cytosol]. Phosphatidylglycerophosphate transport via ABC system (n-C14:0, periplasm), encoded by k141_9_94.
- ATP [cytosol] + H2O [cytosol] + Phosphatidylglycerophosphate (ditetradec-7-enoyl, n-C14:1) [cytosol] → ADP [cytosol] + H+ [cytosol] + Phosphatidylglycerophosphate (ditetradec-7-enoyl, n-C14:1) [periplasm] + Phosphate [cytosol]. Phosphatidylglycerophosphate transport via ABC system (n-C14:1, periplasm), encoded by k141_9_94.
- ATP [cytosol] + H2O [cytosol] + Phosphatidylglycerophosphate (dihexadecanoyl, n-C16:0) [cytosol] → ADP [cytosol] + H+ [cytosol] + Phosphatidylglycerophosphate (dihexadecanoyl, n-C16:0) [periplasm] + Phosphate [cytosol]. Phosphatidylglycerophosphate transport via ABC system (n-C16:0, periplasm), encoded by k141_9_94.
- ATP [cytosol] + H2O [cytosol] + Phosphatidylglycerophosphate (dihexadec-9-enoyl, n-C16:1) [cytosol] → ADP [cytosol] + H+ [cytosol] + Phosphatidylglycerophosphate (dihexadec-9-enoyl, n-C16:1) [periplasm] + Phosphate [cytosol]. Phosphatidylglycerophosphate transport via ABC system (n-C16:1, periplasm), encoded by k141_9_94.
- ATP [cytosol] + H2O [cytosol] + Phosphatidylglycerophosphate (dioctadecanoyl, n-C18:0) [cytosol] → ADP [cytosol] + H+ [cytosol] + Phosphatidylglycerophosphate (dioctadecanoyl, n-C18:0) [periplasm] + Phosphate [cytosol]. Phosphatidylglycerophosphate transport via ABC system (n-C18:0, periplasm), encoded by k141_9_94.
- ATP [cytosol] + H2O [cytosol] + Phosphatidylglycerophosphate (dioctadec-11-enoyl, n-C18:1) [cytosol] → ADP [cytosol] + H+ [cytosol] + Phosphatidylglycerophosphate (dioctadec-11-enoyl, n-C18:1) [periplasm] + Phosphate [cytosol]. Phosphatidylglycerophosphate transport via ABC system (n-C18:1, periplasm), encoded by k141_9_94.
- 3 Sodium [periplasm] + Phosphate [periplasm] → 3 Sodium [cytosol] + Phosphate [cytosol]. Phosphate transport in via three Na+ symporter (periplasm), encoded by k141_17_227.
- H2O [cytosol] + Diphosphate [cytosol] → H+ [periplasm] + 2 Phosphate [cytosol]. Inorganic diphosphatase (one proton translocation) (periplasm) (EC 3.6.1.1), encoded by k141_9_49.
- ATP [cytosol] + H2O [cytosol] + L-Prolinylglycine [periplasm] → ADP [cytosol] + H+ [cytosol] + Phosphate [cytosol] + L-Prolinylglycine [cytosol]. L-Prolinylglycine (Pro-Gly) transport via ABC system (periplasm), no gene assigned.
- ATP [cytosol] + H2O [cytosol] + L-Proline [periplasm] → ADP [cytosol] + H+ [cytosol] + Phosphate [cytosol] + L-Proline [cytosol]. L-proline transport via ABC system (periplasm), encoded by k141_17_456 or k141_23_73 or k141_23_74 or (k141_23_73 and k141_23_74 and k141_23_75 and k141_23_76).
- ATP [cytosol] + H2O [cytosol] + Putrescine [periplasm] → ADP [cytosol] + H+ [cytosol] + Phosphate [cytosol] + Putrescine [cytosol]. Putrescine transport via ABC system (periplasm) (EC 3.6.3.31), encoded by k141_4_36 or (k141_4_33 and k141_4_34) or (k141_4_34 and k141_4_36) or (k141_28_103 and k141_4_33 and k141_4_34) or (k141_4_33 and k141_4_34 and k141_4_36) or (k141_4_34 and k141_4_35 and k141_4_36) or (k141_4_34 and k141_4_35 and k141_9_54) or (k141_4_33 and k141_4_34 and k141_4_35 and k141_4_36) or (k141_4_33 and k141_4_34 and k141_4_35 and k141_9_54).
- H+ [periplasm] + Putrescine [periplasm] → H+ [cytosol] + Putrescine [cytosol]. Putrescine transport in via proton symport, encoded by k141_10_43.
- P-methyltoluene [periplasm] → P-methyltoluene [cytosol]. P methyltoluene passive diffusion, no gene assigned.
- 3 Hydroxypentanoic acid [periplasm] ⇌ 3 Hydroxypentanoic acid [cytosol]. R 3 Hydroxy acid transport diffusion C50   periplasm, no gene assigned.
- 3 hydroxyheptanoic acid [periplasm] ⇌ 3 hydroxyheptanoic acid [cytosol]. R 3 Hydroxy acid transport diffusion C70   periplasm, no gene assigned.
- 3 Hydroxy 5 phenylpentanoic acic [periplasm] ⇌ 3 Hydroxy 5 phenylpentanoic acic [cytosol]. R 3 Hydroxyphenyl acid transport diffusion C50   periplasm, no gene assigned.
- 3 Hydroxy 6 phenylhexanoic acid [periplasm] ⇌ 3 Hydroxy 6 phenylhexanoic acid [cytosol]. R 3 Hydroxyphenyl acid transport diffusion C60   periplasm, no gene assigned.
- 3 Hydroxy 7 phenylheptanoic acid [periplasm] ⇌ 3 Hydroxy 7 phenylheptanoic acid [cytosol]. R 3 Hydroxyphenyl acid transport diffusion C70   periplasm, no gene assigned.
- 3 Hydroxy 8 phenyloctanoic acid [periplasm] ⇌ 3 Hydroxy 8 phenyloctanoic acid [cytosol]. R 3 Hydroxyphenyl acid transport diffusion C80   periplasm, no gene assigned.
- ATP [cytosol] + H2O [cytosol] + D-Ribose [periplasm] → ADP [cytosol] + H+ [cytosol] + Phosphate [cytosol] + D-Ribose [cytosol]. D-ribose transport via ABC system (periplasm) (EC 3.6.3.17), encoded by k141_1_42 or k141_4_59 or k141_9_54.
- H+ [periplasm] + L-Rhamnose [periplasm] → H+ [cytosol] + L-Rhamnose [cytosol]. L-rhamnose transport via proton symport (periplasm), encoded by k141_17_444.
- ATP [cytosol] + H2O [cytosol] + Salmochelin-S4 [cytosol] → ADP [cytosol] + H+ [cytosol] + Phosphate [cytosol] + Salmochelin-S4 [periplasm]. Salmochelin S4 transport via ABC system periplasm, encoded by k141_9_145.
- Salmochelin-SX [periplasm] ⇌ Salmochelin-SX [cytosol]. Salmochelin SX facilitated transport periplasm, no gene assigned.
- ATP [cytosol] + H2O [cytosol] + Sulfite [periplasm] → ADP [cytosol] + H+ [cytosol] + Phosphate [cytosol] + Sulfite [cytosol]. Sulfite transport via ABC system (periplasm), encoded by k141_38_233.
- Sodium [periplasm] + Sulfate [periplasm] → Sodium [cytosol] + Sulfate [cytosol]. Sulfate transport via sodium symport, encoded by k141_27_214.
- ATP [cytosol] + H2O [cytosol] + Spermidine [periplasm] → ADP [cytosol] + H+ [cytosol] + Phosphate [cytosol] + Spermidine [cytosol]. Spermidine transport via ABC system (periplasm) (EC 3.6.3.31), encoded by k141_4_36 or (k141_4_34 and k141_4_36) or (k141_4_34 and k141_4_35 and k141_4_36).
- Phosphoenolpyruvate [cytosol] + Sucrose [periplasm] → Pyruvate [cytosol] + Sucrose 6-phosphate [cytosol]. Sucrose transport via PEP:Pyr  (periplasm), encoded by k141_4_142.
- 3 H+ [periplasm] + D-tartrate [periplasm] → 3 H+ [cytosol] + D-tartrate [cytosol]. D-tartrate transport via proton symport (3 H) (periplasm), encoded by k141_35_13.
- H+ [periplasm] + Thymidine [periplasm] → H+ [cytosol] + Thymidine [cytosol]. Thymidine transport in via proton symport (periplasm), encoded by k141_27_206.
- ATP [cytosol] + H2O [cytosol] + L-Threonine [periplasm] → ADP [cytosol] + H+ [cytosol] + Phosphate [cytosol] + L-Threonine [cytosol]. L-threonine transport via ABC system (periplasm), encoded by k141_38_231 or (k141_23_73 and k141_23_74) or (k141_23_74 and k141_38_231).
- 2 4 6 Trinitrotoluene [periplasm] → 2 4 6 Trinitrotoluene [cytosol]. Trinitrotoluene transport via diffusion  periplasm to cytosol  irreversible, no gene assigned.
- Toluene [periplasm] → Toluene [cytosol]. Toluene transport via diffusion, no gene assigned.
- Phosphoenolpyruvate [cytosol] + Trehalose [periplasm] → Pyruvate [cytosol] + Alpha,alpha'-Trehalose 6-phosphate [cytosol]. Trehalose transport via PEP:Pyr PTS (periplasm) (EC 2.7.1.69), encoded by k141_4_142.
- H+ [periplasm] + Tetracycline [periplasm] → H+ [cytosol] + Tetracycline [cytosol]. Tetracycline transport, no gene assigned.
- H+ [periplasm] + Uracil [periplasm] → H+ [cytosol] + Uracil [cytosol]. Uracil transport in via proton symport (periplasm), no gene assigned.
- Urea [periplasm] ⇌ Urea [cytosol]. Urea transport via facilitate diffusion (periplasm), encoded by k141_9_189.
- H+ [periplasm] + Uridine [periplasm] → H+ [cytosol] + Uridine [cytosol]. Uridine transport in via proton symport (periplasm), encoded by k141_27_206.
- ATP [cytosol] + H2O [cytosol] + L-Valine [periplasm] → ADP [cytosol] + H+ [cytosol] + Phosphate [cytosol] + L-Valine [cytosol]. L-valine transport via ABC system (periplasm), encoded by k141_17_456 or k141_38_231 or (k141_23_73 and k141_23_74) or (k141_23_74 and k141_38_231) or (k141_23_73 and k141_23_75 and k141_23_76).
- H+ [periplasm] + Xanthosine [periplasm] → H+ [cytosol] + Xanthosine [cytosol]. Xanthosine transport via proton symport (periplasm), encoded by k141_27_206.
- ATP [cytosol] + H2O [cytosol] + D-Xylose [periplasm] → ADP [cytosol] + H+ [cytosol] + Phosphate [cytosol] + D-Xylose [cytosol]. D-xylose transport via ABC system (periplasm), encoded by k141_47_2 or (k141_16_16 and k141_47_2).
- H+ [periplasm] + D-Xylose [periplasm] → H+ [cytosol] + D-Xylose [cytosol]. D-xylose transport in via proton symport (periplasm), encoded by k141_17_487 or k141_24_130 or k141_29_111.
- 4-Hydroxybenzoate [cytosol] + H+ [periplasm] → 4-Hydroxybenzoate [periplasm] + H+ [cytosol]. 4-hydroxybenzoate transport out via antiporter, encoded by k141_46_78.
- 4-Hydroxybenzoate [periplasm] + H+ [periplasm] → 4-Hydroxybenzoate [cytosol] + H+ [cytosol]. UHBZ1t LPAREN pp RPAREN, no gene assigned.
- ATP [cytosol] + H2O [cytosol] + (2R,4S)-2-methyl-2,3,3,4-tetrahydroxytetrahydrofuran [periplasm] → ADP [cytosol] + H+ [cytosol] + (2R,4S)-2-methyl-2,3,3,4-tetrahydroxytetrahydrofuran [cytosol] + Phosphate [cytosol]. Autoinducer-2 ABC transporter, encoded by k141_1_42.
- (2R,4S)-2-methyl-2,3,3,4-tetrahydroxytetrahydrofuran [cytosol] → (2R,4S)-2-methyl-2,3,3,4-tetrahydroxytetrahydrofuran [periplasm]. Quorum signal AI-2 exporter, no gene assigned.
- Arsenate [periplasm] + H+ [periplasm] → Arsenate [cytosol] + H+ [cytosol]. Arsenate reversible transport via symport (periplasm), encoded by k141_4_4.
- Arsenate [cytosol] + Sodium [periplasm] → Arsenate [periplasm] + Sodium [cytosol]. Arsenate transporter via sodium antiport (periplasm), no gene assigned.
- Cadmium [cytosol] + H+ [periplasm] + Potassium [periplasm] → Cadmium [periplasm] + H+ [cytosol] + Potassium [cytosol]. Cadmium (Cd+2) transport out via proton antiport (periplasm), encoded by k141_44_44 or (k141_44_44 and k141_46_70).
- Potassium [cytosol] + Ammonium [periplasm] → Potassium [periplasm] + Ammonium [cytosol]. Ammonium transport out via K+ antiport (periplasm), encoded by k141_1_89.
- Co2+ [cytosol] + H+ [periplasm] + Potassium [periplasm] → Co2+ [periplasm] + H+ [cytosol] + Potassium [cytosol]. Cobalt transport out via proton antiporter (periplasm), encoded by k141_44_44 or (k141_44_44 and k141_46_70).
- Fe2+ [cytosol] + H+ [periplasm] + Potassium [periplasm] → Fe2+ [periplasm] + H+ [cytosol] + Potassium [cytosol]. Iron(II) transport out via antiport (periplasm), encoded by k141_44_44 or (k141_44_44 and k141_46_70).
- Fe2+ [periplasm] + GTP [cytosol] + H2O [cytosol] → Fe2+ [cytosol] + GDP [cytosol] + H+ [cytosol] + Phosphate [cytosol]. Iron (II) transport via ABC system (GTP) (periplasm), encoded by k141_39_256.
- ATP [cytosol] + H2O [cytosol] + Potassium [periplasm] → ADP [cytosol] + H+ [periplasm] + Potassium [cytosol] + Phosphate [cytosol]. H+/K+ gastric/non-gastric P-ATPase and ABC ATPase (periplasm) (EC 3.6.3.10, 3.6.3.12), encoded by k141_17_493 and k141_17_494 and k141_17_495.
- H+ [periplasm] + Potassium [periplasm] + Nickel [cytosol] → H+ [cytosol] + Potassium [cytosol] + Nickel [periplasm]. Nickel transport out via antiport (periplasm), encoded by k141_44_44 or (k141_44_44 and k141_46_70).
- H+ [periplasm] + Potassium [periplasm] + Zinc [cytosol] → H+ [cytosol] + Potassium [cytosol] + Zinc [periplasm]. Zinc transport out via antiport (periplasm), encoded by k141_44_44 or (k141_44_44 and k141_46_70).
- ATP [cytosol] + D-Carnitine [periplasm] + H2O [cytosol] → ADP [cytosol] + D-Carnitine [cytosol] + H+ [cytosol] + Phosphate [cytosol]. D-carnitine transport via ABC system (periplasm), encoded by k141_23_73.
- D-Carnitine [cytosol] + L-Carnitine [periplasm] → D-Carnitine [periplasm] + L-Carnitine [cytosol]. L-carnitine/D-carnitine antiporter (periplasm), no gene assigned.
- ATP [cytosol] + Chromate [periplasm] + H2O [cytosol] → ADP [cytosol] + Chromate [cytosol] + H+ [cytosol] + Phosphate [cytosol]. Chromate transport via ABC system (periplasm), encoded by k141_38_233.
- Chromate [cytosol] + H+ [periplasm] → Chromate [periplasm] + H+ [cytosol]. Chromate transport out via proton antiport (cytoplasm to periplasm), encoded by k141_16_73 or (k141_16_73 and k141_24_506).
- ATP [cytosol] + L-Cysteine [cytosol] + H2O [cytosol] → ADP [cytosol] + L-Cysteine [periplasm] + H+ [cytosol] + Phosphate [cytosol]. L-cysteine export via ABC system (cytoplasm to periplasm) (EC 3.6.3.21), encoded by k141_35_27 or (k141_35_27 and k141_35_9) or (k141_35_27 and k141_9_94).
- ATP [cytosol] + L-Cysteine [periplasm] + H2O [cytosol] → ADP [cytosol] + L-Cysteine [cytosol] + H+ [cytosol] + Phosphate [cytosol]. L-cysteine uptake via ABC system (periplasm) (EC 3.6.3.21), encoded by k141_38_233.
- ATP [cytosol] + Glycine betaine [periplasm] + H2O [cytosol] → ADP [cytosol] + Glycine betaine [cytosol] + H+ [cytosol] + Phosphate [cytosol]. Glycine betaine transport via ABC system (periplasm), encoded by k141_23_73.
- Glycine betaine [cytosol] + H+ [periplasm] → Glycine betaine [periplasm] + H+ [cytosol]. Glycine betaine transport via proton antiport (periplasm), no gene assigned.
- Glycine [periplasm] + Sodium [periplasm] → Glycine [cytosol] + Sodium [cytosol]. Glycine transport in via sodium symport (periplasm), encoded by k141_21_91.
- Glycine [cytosol] ⇌ Glycine [periplasm]. Glycine transport via facillitated diffusion, encoded by k141_9_189.
- Guanosine [periplasm] + H+ [periplasm] → Guanosine [cytosol] + H+ [cytosol]. Guanosine transport in via proton symport (periplasm), encoded by k141_27_206.
- Guanosine [cytosol] + H+ [periplasm] → Guanosine [periplasm] + H+ [cytosol]. Guanosine transport out via proton antiport (periplasm), encoded by k141_21_132.
- H+ [periplasm] + Inosine [periplasm] → H+ [cytosol] + Inosine [cytosol]. Inosine transport in via proton symport (periplasm), encoded by k141_27_206.
- H+ [periplasm] + Inosine [cytosol] → H+ [cytosol] + Inosine [periplasm]. Inosine transport out via proton antiport (perisplasm), encoded by k141_21_132.
- ATP [cytosol] + H2O [cytosol] + L-Lysine [periplasm] → ADP [cytosol] + H+ [cytosol] + L-Lysine [cytosol] + Phosphate [cytosol]. L-lysine transport via ABC system (periplasm) (EC 3.6.3.21), encoded by k141_17_456 or k141_24_65 or k141_28_10 or k141_9_54.
- H+ [periplasm] + L-Lysine [cytosol] → H+ [cytosol] + L-Lysine [periplasm]. L-lysine transport out via proton antiport (cytoplasm to periplasm), encoded by k141_17_262.
- Manganese [cytosol] → Manganese [periplasm]. Manganese transport in via permease (no H+), encoded by k141_21_168.
- H+ [periplasm] + Manganese [periplasm] → H+ [cytosol] + Manganese [cytosol]. Manganese (Mn+2) transport in via proton symport (periplasm), encoded by k141_17_63 or k141_4_103.
- ATP [cytosol] + H2O [cytosol] + Protoheme [periplasm] → ADP [cytosol] + H+ [cytosol] + Protoheme [cytosol] + Phosphate [cytosol]. Protoheme transport via ABC system  periplasm to cytosol, encoded by k141_4_39.
- ATP [cytosol] + H2O [cytosol] + Protoheme [cytosol] → ADP [cytosol] + H+ [cytosol] + Protoheme [periplasm] + Phosphate [cytosol]. Protoheme transport via ABC system (periplasm) (EC 3.6.3.41), encoded by k141_16_16 or k141_28_103.

Subsystem: Transport, Inner Membrane